One subsystem of 1639.993 (emmamglass/PATHGENN), a genome-scale metabolic model of Listeria monocytogenes: 8 reactions and 10 genes.
The model file names no subsystems; reactions are grouped by the subsystem or pathway that their identifiers have in BiGG, VMH, KEGG or MetaCyc, so a group may be only a fragment of its pathway.
Gene identifiers with a prefix, such as lmt:LMRG_01166, appear to be sequence matches in KEGG and can belong to other species.

reaction | equation | compartment | EC | gene rule | PMID
Undecaprenyl-diphosphate phosphohydrolase | Bactoprenyl diphosphate + H2O -> Undecaprenylphosphate + Phosphate + 2 H+ | cytosol | 3.6.1.27 | lmt:LMRG_01166 or lmn:LM5578_1770 | -
Udpmurac(Oyl-L-Ala-D-Gamma-Glu-L-Lys-D-Ala-D-Ala):Undecaprenyl-Phosphate Phospho-N-Acetylmuramoyl-Pentapeptide-Transferase | UDPMurAc(oyl-L-Ala-D-gamma-Glu-L-Lys-D-Ala-D-Ala) + Undecaprenylphosphate <-> MurAc(oyl-L-Ala-D-gamma-Glu-L-Lys-D-Ala-D-Ala)-diphospho- undecaprenol + UMP | cytosol | 2.7.8.13 | lmo:lmo2037 | -
Udp-N-Acetylmuramoyl-L-Alanyl-Gamma-D-Glutamyl-Meso-2,6-Diaminopimeloyl-D-Alanyl-D-Alanine:Undecaprenyl-Phosphate Phospho-N-Acetylmuramoyl-Pentapeptide-Transferase | Undecaprenylphosphate + UDP-N-acetylmuramoyl-L-alanyl-D-glutamyl-6-carboxy-L-lysyl-D-alanyl- D-alanine <-> UMP + Undecaprenyl-diphospho-N-acetylmuramoyl-L-alanyl-D-glutamyl-meso-2-6-diaminopimeloyl-D-alanyl-D-alanine | cytosol | 2.7.8.13 | lmo:lmo2037 | -
Udp-N-Acetyl-D-Glucosamine:Undecaprenyl-Diphospho-N-Acetylmuramoyl-L-Alanyl-Gamma-D-Glutamyl-Meso-2,6-Diaminopimeloyl-D-Alanyl-D-Alanine 4-Beta-N-Acetylglucosaminlytransferase | Undecaprenyl-diphospho-N-acetylmuramoyl-L-alanyl-D-glutamyl-meso-2-6-diaminopimeloyl-D-alanyl-D-alanine + UDP-N-acetylglucosamine <-> Undecaprenyl-diphospho-N-acetylmuramoyl--N-acetylglucosamine-L-ala-D-glu-meso-2-6-diaminopimeloyl-D-ala-D-ala + UDP | cytosol | 2.4.1.227 | lxy:O159_16300 or lmo:lmo2035 | -
Udp-N-Acetyl-D-Glucosamine:N-Acetyl-Alpha-D-Muramyl(Oyl-L-Ala-Gamma-D-Glu-L-Lys-D-Ala-D-Ala)-Diphosphoundecaprenol 4-Beta-N-Acetylglucosaminlytransferase | MurAc(oyl-L-Ala-D-gamma-Glu-L-Lys-D-Ala-D-Ala)-diphospho- undecaprenol + UDP-N-acetylglucosamine <-> Undecaprenyl-diphospho-N-acetylmuramoyl-(N-acetylglucosamine)-L-alanyl-gamma-D-glutamyl-L-lysyl-D-alanyl-D-alanine + UDP | cytosol | 2.4.1.227 | lxy:O159_16300 or lmo:lmo2035 | -
Udp-N-Acetylmuramoyl-L-Alanyl-D-Glutamyl-L-Lysine:Alanyl-D-Alanine Ligase (Adp-Forming) | UDP-N-acetylmuramoyl-L-alanyl-D-glutamyl-L-lysine + ATP + Ala-Ala <-> UDP-N-acetylmuramoyl-L-alanyl-D-glutamyl-L-lysyl-D-alanyl-D-alanine + ADP + Phosphate + H+ | cytosol | 6.3.2.10 | lmt:LMRG_02279 or halk:CUU95_12670 or dsf:UWK_01734 or hmo:HM1_1592 or kim:G3T16_04170 | -
UDP-N-acetylmuramoyl-L-alanyl-D-glutamate:L-lysine ligase | ATP + L-Lysine + UDP-N-acetylmuramoyl-L-alanyl-D-glutamate -> UDP-N-acetylmuramoyl-L-alanyl-gamma-D-glutamyl-L-lysine + ADP + Phosphate + H+ | cytosol | 6.3.2.7 | - | -
UDP-N-acetylmuramoyl-L-alanyl-D-glutamyl-L-lysine:alanyl-D-alanine | ATP + Ala-Ala + UDP-N-acetylmuramoyl-L-alanyl-gamma-D-glutamyl-L-lysine -> UDPMurAc(oyl-L-Ala-D-gamma-Glu-L-Lys-D-Ala-D-Ala) + ADP + Phosphate + H+ | cytosol | 6.3.2.10 | - | -

Subsystem: Peptidoglycan biosynthesis